AGORA2 Streptococcus mutans TCI 219: Histidine metabolism
Organism: Streptococcus mutans TCI 219
15 reactions and 24 genes.

- ATP + 5-Phospho-alpha-D-ribose 1-diphosphate => Diphosphate + 1-(5-Phosphoribosyl)-ATP in the cytosol. ATP phosphoribosyltransferase (EC 2.4.2.17), encoded by (hisG [WP_002267268.1] or KA5_RS0105580) or ((WP_002271663.1 or KA5_RS0105585) and unknown gene).
- H2O + 1-(5-Phosphoribosyl)-ATP => H+ + Diphosphate + 1-(5-Phosphoribosyl)-AMP in the cytosol. phosphoribosyl-ATP pyrophosphatase (EC 3.6.1.31), encoded by (KA5_RS0105530 and (KA5_RS0105540 or WP_002268278.1)) or WP_002265591.1.
- H2O + 1-(5-Phosphoribosyl)-AMP => 1-(5-Phosphoribosyl)-5-[(5-phosphoribosylamino)methylideneamino]imidazole-4-carboxamide in the cytosol. phosphoribosyl-AMP cyclohydrolase (EC 3.5.4.19), encoded by (KA5_RS0105540 or WP_002268278.1) and KA5_RS0105530.
- 1-(5-Phosphoribosyl)-5-[(5-phosphoribosylamino)methylideneamino]imidazole-4-carboxamide <=> 5-[(5-phospho-1-deoxyribulos-1-ylamino)methylideneamino]-1-(5-phosphoribosyl)imidazole-4-carboxamide in the cytosol. 1-(5-phosphoribosyl)-5-[(5-phosphoribosylamino)methylideneamino)imidazole-4-carboxamide isomerase (EC 5.3.1.16), encoded by KA5_RS0105550 or WP_025985707.1.
- L-glutamine + 5-[(5-phospho-1-deoxyribulos-1-ylamino)methylideneamino]-1-(5-phosphoribosyl)imidazole-4-carboxamide => 5-Amino-1-(5-Phospho-D-ribosyl)imidazole-4-carboxamide + D-erythro-1-(Imidazol-4-yl)glycerol 3-phosphate + L-glutamate + H+ in the cytosol. Imidazole-glycerol-3-phosphate synthase (EC 2.4.2.-), encoded by KA5_RS0105555 and (KA5_RS0105545 or WP_002279558.1).
- D-erythro-1-(Imidazol-4-yl)glycerol 3-phosphate => H2O + 3-(Imidazol-4-yl)-2-oxopropyl phosphate in the cytosol. imidazoleglycerol-phosphate dehydratase (EC 4.2.1.19), encoded by KA5_RS0105565 or WP_002277703.1.
- 2-Oxoglutarate + L-Histidinol phosphate <=> L-glutamate + 3-(Imidazol-4-yl)-2-oxopropyl phosphate in the cytosol. Histidinol-phosphate aminotransferase (EC 2.6.1.9), encoded by unknown gene and KA5_RS0105590.
- N-Formimidoyl-L-glutamate + H2O + H+ => Formamide + L-glutamate in the cytosol. formimidoylglutamase (EC 3.5.3.8), encoded by KA5_RS0100205.
- H2O + L-Histidinol phosphate => L-Histidinol + phosphate in the cytosol. histidinol-phosphatase (EC 3.1.3.15), encoded by KA5_RS0106345.
- H2O + L-Histidinol + 2 NAD+ => 3 H+ + L-histidine + 2 NADH in the cytosol. histidinol dehydrogenase (EC 1.1.1.23), encoded by WP_019316971.1 or KA5_RS0105575.
- H+ + L-histidine => CO2 + Histamine in the cytosol. Histidine Decarboxylase (EC 4.1.1.22, 4.1.1.28), encoded by KA5_RS0103085 or WP_019316835.1.
- L-Histidinol + NAD+ <=> H+ + L-Histidinal + NADH in the cytosol. L-histidinol:NAD+ oxidoreductase, encoded by (KA5_RS0105575 or WP_019316971.1) or (WP_019316971.1 or KA5_RS0105575).
- H2O + L-Histidinal + NAD+ => 2 H+ + L-histidine + NADH in the cytosol. L-histidinal:NAD+ oxidoreductase, encoded by (KA5_RS0105575 or WP_019316971.1) or (WP_019316971.1 or KA5_RS0105575).
- H2O + Indole-3-acetamide => indole-3-acetate + Ammonium in the cytosol. iad[c] amidohydrolase (EC 3.5.1.4), encoded by KA5_RS0108220.
- H2O + N-Formyl-L-aspartate <=> L-aspartate + Formate in the cytosol. N-Formyl-L-aspartate amidohydrolase, encoded by KA5_RS0107795.

Genes: hisG, KA5_RS0105580, WP_002271663.1, KA5_RS0105585, KA5_RS0100205, KA5_RS0103085, WP_019316835.1, WP_019316971.1, KA5_RS0105575, KA5_RS0106345, KA5_RS0105590, KA5_RS0105555, KA5_RS0105545, WP_002279558.1, KA5_RS0105565, WP_002277703.1, KA5_RS0108220, KA5_RS0107795, KA5_RS0105540, WP_002268278.1, KA5_RS0105530, WP_002265591.1, KA5_RS0105550, WP_025985707.1